N-Glycan biosynthesis in Propionibacterium acnes C1
Subsystem of Path2Models BMID000000142793, a genome-scale metabolic model of Propionibacterium acnes C1. It holds 1 reaction and 1 gene.
The model assigns no subsystems; reactions are grouped by the KEGG pathway of their KEGG reaction, so a group may be only a fragment of its pathway. Arrows are two-way because the pipeline did not curate directions.

- H(+) + GDP-alpha-D-mannose + Dolichyl phosphate <-> Dolichyl phosphate D-mannose + GDP(2-) in the intracellular. GDPmannose:dolichyl-phosphate O-beta-D-mannosyltransferase (EC 2.4.1.83), encoded by PAC1_06380.